One subsystem of SR_LR (itsamit/BovineGut), a genome-scale metabolic model of an organism or community that the file does not name: 11 reactions and 6 genes.
The model file names no subsystems; reactions are grouped by the subsystem or pathway that their identifiers have in BiGG, VMH, KEGG or MetaCyc, so a group may be only a fragment of its pathway.

1. D ribulose 5 phosphate formate lyase L 3 4 dihydroxybutan 2 one 4 phosphate forming, EC 4.1.99.12
   D-Ribulose5-phosphate => Formate + 3-4-dihydroxy-2-butanone4-phosphate + H+  (c0sr)
   Genes: (fig|6666666.1104745.peg.378) and (fig|6666666.1104745.peg.378)

2. 5 amino 6 D ribitylaminouracil butanedionetransferase, EC 2.5.1.78
   4--1-D-Ribitylamino-5-aminouracil + 3-4-dihydroxy-2-butanone4-phosphate <=> 6-7-Dimethyl-8--1-D-ribityllumazine + 2 H2O + Phosphate + H+  (c0sr)
   Genes: fig|6666666.1104745.peg.377

3. 6 7 Dimethyl 8 1 D ribityllumazine 6 7 dimethyl 8 1 D ribityllumazine 2 3 butanediyltransferase, EC 2.5.1.9
   H+ + 2 6-7-Dimethyl-8--1-D-ribityllumazine => Riboflavin + 4--1-D-Ribitylamino-5-aminouracil  (c0sr)
   Genes: fig|6666666.1104745.peg.379

4. ATP:riboflavin 5'-phosphotransferase, EC 2.7.1.26
   ATP + Riboflavin <=> FMN + ADP + H+  (c0sr)
   Genes: (fig|6666666.1104745.peg.397) and (fig|6666666.1104745.peg.397)

5. ATP:FMN adenylyltransferase, EC 2.7.7.2
   ATP + FMN => PPi + FAD  (c0sr)
   Genes: (fig|6666666.1104745.peg.397) and (fig|6666666.1104745.peg.397)

6. GTP 7 8 8 9 dihydrolase diphosphate forming, EC 3.5.4.25
   3 H2O + GTP => 2,5-Diamino-6-(5'-phosphoribosylamino)-4-pyrimidineone + PPi + Formate + 3 H+  (c0sr)
   Genes: fig|6666666.1104745.peg.378

7. 2 5 Diamino 6 hydroxy 4 5 phosphoribosylamino pyrimidine 2 aminohydrolase, EC 3.5.4.26
   H2O + H+ + 2,5-Diamino-6-(5'-phosphoribosylamino)-4-pyrimidineone => 5-Amino-6--5-phosphoribosylaminouracil + NH3  (c0sr)
   Genes: (fig|6666666.1104745.peg.380) and (fig|6666666.1104745.peg.380)

8. 5-amino-6-(5-phosphoribitylamino)uracil:NADP+ 1'-oxidoreductase, EC 1.1.1.193
   5-Amino-6--5-phosphoribitylaminouracil + NADP <=> NADPH + H+ + 5-Amino-6--5-phosphoribosylaminouracil  (c0sr)
   Genes: fig|6666666.1104745.peg.380 or fig|6666666.1104745.peg.380

9. pyrimidine phosphatase, EC 3.1.3.-, 3.1.3.104
   5-Amino-6--5-phosphoribitylaminouracil + H2O => Phosphate + 4--1-D-Ribitylamino-5-aminouracil  (c0sr)
   Genes: unknown gene

10. ATP:riboflavin 5'-phosphotransferase, EC 2.7.1.26
   ATP + Riboflavin <=> FMN + ADP + H+  (c0lr)
   Genes: (fig|6666666.1104740.peg.1143) and (fig|6666666.1104740.peg.1143)

11. ATP:FMN adenylyltransferase, EC 2.7.7.2
   ATP + FMN => FAD + PPi  (c0lr)
   Genes: (fig|6666666.1104740.peg.1143) and (fig|6666666.1104740.peg.1143)

Subsystem: Riboflavin metabolism